One subsystem of Lactobacillus brevis EW (Tjmoutinho/Lactobacillus), a genome-scale metabolic model of Levilactobacillus brevis EW: 4 reactions and 7 genes.
The model file names no subsystems; reactions are grouped by the subsystem or pathway that their identifiers have in BiGG, VMH, KEGG or MetaCyc, so a group may be only a fragment of its pathway.

- Palmitoyl-CoA + Retinol <=> CoA + Retinol palmitate in the cytosol. Palmitoyl-CoA:retinol O-acyltransferase (EC 2.3.1.76), encoded by 1350467_._3_._peg_._785.
- Retinol + Acyl-CoA <=> CoA + H+ + Retinyl ester in the cytosol. Acyl-CoA:retinol O-acyltransferase (EC 2.3.1.76), encoded by 1350467_._3_._peg_._785.
- NAD + Retinol <=> NADH + H+ + Retinal in the cytosol. Retinol:NAD+ oxidoreductase (EC 1.1.1.1, 1.1.1.105), encoded by 1350467_._3_._peg_._1217 or 1350467_._3_._peg_._1373 or 1350467_._3_._peg_._1590 or 1350467_._3_._peg_._1727 or 1350467_._3_._peg_._282 or 1350467_._3_._peg_._435.
- Palmitoyl-CoA + 11-cis-Retinol <=> CoA + 11-cis-Retinyl palmitate in the cytosol. Palmitoyl-CoA:retinol O-acyltransferase (EC 2.3.1.76), encoded by 1350467_._3_._peg_._785.

Subsystem: Retinol metabolism